# Glycerophospholipid metabolism - Enterobacteriaceae bacterium FGI 57
KEGG pathway ebf00564
Organism: Enterobacteriaceae bacterium FGI 57 (Prokaryotes > Bacteria > Enterobacteria > unclassified Enterobacteriaceae)
Derived from the reference map by orthology, which does not show that the pathway is active here.
Class: Metabolism > Lipid metabolism

## Phosphatidylethanolamine (PE) biosynthesis, PA => PS => PE (module M00093, complete in this genome)
Step 1: Phosphatidate => CDP-diacylglycerol. CTP + Phosphatidate <=> Diphosphate + CDP-diacylglycerol (R01799, EC 2.7.7.41). Catalysed by phosphatidate cytidylyltransferase: D782_3696.
Step 2: CDP-diacylglycerol => Phosphatidylserine. CDP-diacylglycerol + L-Serine <=> CMP + Phosphatidylserine (R01800, EC 2.7.8.8). Catalysed by CDP-diacylglycerol---serine O-phosphatidyltransferase: D782_1091.
Step 3: Phosphatidylserine => Phosphatidylethanolamine. Phosphatidylserine <=> Phosphatidylethanolamine + CO2 (R02055, EC 4.1.1.65). Catalysed by phosphatidylserine decarboxylase: D782_4100.

## Further reactions
  1,2-Diacyl-sn-glycerol => Phosphatidate. ATP + 1,2-Diacyl-sn-glycerol <=> ADP + Phosphatidate (R02240, EC 2.7.1.107). Catalysed by diacylglycerol kinase (ATP): D782_4223.
  Phosphatidylcholine => 1-Acyl-sn-glycero-3-phosphocholine. Phosphatidylcholine + H2O <=> 1-Acyl-sn-glycero-3-phosphocholine + Fatty acid (R01315, EC 3.1.1.4). Catalysed by phospholipase A1/A2: D782_4333.
  Phosphatidylcholine => 2-Acyl-sn-glycero-3-phosphocholine. Phosphatidylcholine + H2O <=> 2-Acyl-sn-glycero-3-phosphocholine + Fatty acid (R01316, EC 3.1.1.32). Catalysed by phospholipase A1/A2: D782_4333.
  sn-Glycero-3-phosphocholine => sn-Glycerol 3-phosphate + Choline. sn-Glycero-3-phosphocholine + H2O <=> Choline + sn-Glycerol 3-phosphate (R01030, EC 3.1.4.46). Catalysed by glycerophosphoryl diester phosphodiesterase: D782_0273.
  sn-Glycerol 3-phosphate <=> Glycerone phosphate. sn-Glycerol 3-phosphate + NAD+ <=> Glycerone phosphate + NADH + H+ (R00842, EC 1.1.1.94). Catalysed by glycerol-3-phosphate dehydrogenase (NAD(P)+): D782_0115.
  1-Acyl-sn-glycerol 3-phosphate => Phosphatidate. Phosphatidate + CoA <=> 1-Acyl-sn-glycerol 3-phosphate + Acyl-CoA (R02241, EC 2.3.1.51). Catalysed by 1-acyl-sn-glycerol-3-phosphate acyltransferase: D782_0669.
  sn-Glycerol 3-phosphate <=> Glycerone phosphate. sn-Glycerol 3-phosphate + NADP+ <=> Glycerone phosphate + NADPH + H+ (R00844, EC 1.1.1.94). Catalysed by glycerol-3-phosphate dehydrogenase (NAD(P)+): D782_0115.
  sn-Glycerol 3-phosphate <=> Glycerone phosphate. sn-Glycerol 3-phosphate + FAD <=> Glycerone phosphate + FADH2 (R00848, EC 1.1.5.3). Catalysed by glycerol-3-phosphate dehydrogenase: D782_0292, D782_1409; glycerol-3-phosphate dehydrogenase subunit B: D782_1408; glycerol-3-phosphate dehydrogenase subunit C: D782_1407.
  sn-Glycerol 3-phosphate => 1-Acyl-sn-glycerol 3-phosphate. sn-Glycerol 3-phosphate + Acyl-CoA <=> 1-Acyl-sn-glycerol 3-phosphate + CoA (R00851, EC 2.3.1.15). Catalysed by glycerol-3-phosphate O-acyltransferase: D782_4224.
  sn-Glycerol 3-phosphate => 1-Acyl-sn-glycerol 3-phosphate. Acyl phosphate + sn-Glycerol 3-phosphate <=> 1-Acyl-sn-glycerol 3-phosphate + Orthophosphate (R12241, EC 2.3.1.275). Catalysed by acyl phosphate:glycerol-3-phosphate acyltransferase: D782_0630.
  Phosphatidylserine => 2-Acyl-sn-glycero-3-phosphoserine. Phosphatidylserine + H2O <=> 2-Acyl-sn-glycero-3-phosphoserine + Fatty acid (R04034, EC 3.1.1.32). Catalysed by phospholipase A1/A2: D782_4333.
  Ethanolamine <=> Acetaldehyde. Ethanolamine <=> Acetaldehyde + Ammonia (R00749, EC 4.3.1.7). Catalysed by ethanolamine ammonia-lyase large subunit: D782_1213; ethanolamine ammonia-lyase small subunit: D782_1214; ethanolamine utilization protein EutA: D782_1212.
  Phosphatidylethanolamine => 1-Acyl-sn-glycero-3-phosphoethanolamine. Phosphatidylethanolamine + H2O <=> 1-Acyl-sn-glycero-3-phosphoethanolamine + Fatty acid (R02053, EC 3.1.1.4). Catalysed by phospholipase A1/A2: D782_4333.
  sn-Glycero-3-phosphoethanolamine => Ethanolamine + sn-Glycerol 3-phosphate. sn-Glycero-3-phosphoethanolamine + H2O <=> Ethanolamine + sn-Glycerol 3-phosphate (R01470, EC 3.1.4.46). Catalysed by glycerophosphoryl diester phosphodiesterase: D782_0273.
  Phosphatidylethanolamine => 2-Acyl-sn-glycero-3-phosphoethanolamine. Phosphatidylethanolamine + H2O <=> 2-Acyl-sn-glycero-3-phosphoethanolamine + Fatty acid (R02054, EC 3.1.1.32). Catalysed by phospholipase A1/A2: D782_4333.
  2-Acyl-sn-glycero-3-phosphoethanolamine => Phosphatidylethanolamine. Acyl-[acyl-carrier protein] + 2-Acyl-sn-glycero-3-phosphoethanolamine <=> Acyl-carrier protein + Phosphatidylethanolamine (R04864, EC 2.3.1.40). Catalysed by acyl-[acyl-carrier-protein]-phospholipid O-acyltransferase / long-chain-fatty-acid--[acyl-carrier-protein] ligase: D782_0882.
  CDP-diacylglycerol => Phosphatidate. CDP-diacylglycerol + H2O <=> CMP + Phosphatidate (R01797, EC 3.6.1.26). Catalysed by CDP-diacylglycerol pyrophosphatase: D782_0065.
  CDP-diacylglycerol => Phosphatidylglycerophosphate. CDP-diacylglycerol + sn-Glycerol 3-phosphate <=> CMP + Phosphatidylglycerophosphate (R01801, EC 2.7.8.5). Catalysed by CDP-diacylglycerol---glycerol-3-phosphate 3-phosphatidyltransferase: D782_1717.
  Phosphatidylglycerophosphate => Phosphatidylglycerol. Phosphatidylglycerophosphate + H2O <=> Phosphatidylglycerol + Orthophosphate (R02029, EC 3.1.3.27). Catalysed by phosphatidylglycerophosphatase A: D782_3437; phosphatidylglycerophosphatase B: D782_2423; phosphatidylglycerophosphatase C: D782_1114.
  Phosphatidylglycerol => Cardiolipin. 2 Phosphatidylglycerol <=> Cardiolipin + Glycerol (R07390, EC 2.7.8.-). Catalysed by cardiolipin synthase A/B: D782_1928, D782_3055.

## Other genes on the map
  D782_4328: lysophospholipase [K01048; EC 3.1.1.5]

## Modules complete in this genome
  Phosphatidylethanolamine (PE) biosynthesis, PA => PS => PE (M00093)
